# Ribosome - Wolbachia endosymbiont of Ostrinia scapulalis
KEGG pathway wek03010
Organism: Wolbachia endosymbiont of Ostrinia scapulalis (Prokaryotes > Bacteria > Alphaproteobacteria > Wolbachia)
The steps and any description are KEGG's general ones. This genome's genes are matched to them by orthology.
Class: Genetic Information Processing > Translation

Genes
* M1L26_000157: 30S ribosomal protein S1 [K02945]
* rpsB (M1L26_000416): 30S ribosomal protein S2 [K02967]
* rpsC (M1L26_000351): 30S ribosomal protein S3 [K02982]
* rpsD (M1L26_000593): 30S ribosomal protein S4 [K02986]
* rpsE (M1L26_000362): 30S ribosomal protein S5 [K02988]
* rpsF (M1L26_000898): 30S ribosomal protein S6 [K02990]
* rpsG (M1L26_001018): 30S ribosomal protein S7 [K02992]
* rpsH (M1L26_000359): 30S ribosomal protein S8 [K02994]
* rpsI (M1L26_000945): 30S ribosomal protein S9 [K02996]
* rpsJ (M1L26_000344): 30S ribosomal protein S10 [K02946]
* rpsK (M1L26_000367): 30S ribosomal protein S11 [K02948]
* rpsL (M1L26_001019): 30S ribosomal protein S12 [K02950]
* rpsM (M1L26_000366): 30S ribosomal protein S13 [K02952]
* rpsN (M1L26_000358): 30S ribosomal protein S14 [K02954]
* rpsO (M1L26_000012): 30S ribosomal protein S15 [K02956]
* rpsP (M1L26_001042): 30S ribosomal protein S16 [K02959]
* rpsQ (M1L26_000354): 30S ribosomal protein S17 [K02961]
* rpsR (M1L26_000897): 30S ribosomal protein S18 [K02963]
* rpsS (M1L26_000349): 30S ribosomal protein S19 [K02965]
* rpsT (M1L26_000835): 30S ribosomal protein S20 [K02968]
* rpsU (M1L26_000960): 30S ribosomal protein S21 [K02970]
* rplA (M1L26_001011): 50S ribosomal protein L1 [K02863]
* rplB (M1L26_000348): 50S ribosomal protein L2 [K02886]
* rplC (M1L26_000345): 50S ribosomal protein L3 [K02906]
* rplD (M1L26_000346): 50S ribosomal protein L4 [K02926]
* rplE (M1L26_000357): 50S ribosomal protein L5 [K02931]
* rplF (M1L26_000360): 50S ribosomal protein L6 [K02933]
* rplL (M1L26_001009): 50S ribosomal protein L7/L12 [K02935]
* rplI (M1L26_000896): 50S ribosomal protein L9 [K02939]
* rplJ (M1L26_001010): 50S ribosomal protein L10 [K02864]
* M1L26_001012: 50S ribosomal protein L11 [K02867]
* rplM (M1L26_000946): 50S ribosomal protein L13 [K02871]
* rplN (M1L26_000355): 50S ribosomal protein L14 [K02874]
* rplO (M1L26_000363): 50S ribosomal protein L15 [K02876]
* rplP (M1L26_000352): 50S ribosomal protein L16 [K02878]
* rplQ (M1L26_000369): 50S ribosomal protein L17 [K02879]
* rplR (M1L26_000361): 50S ribosomal protein L18 [K02881]
* rplS (M1L26_000142): 50S ribosomal protein L19 [K02884]
* rplT (M1L26_001187): 50S ribosomal protein L20 [K02887]
* rplU (M1L26_000317): 50S ribosomal protein L21 [K02888]
* rplV (M1L26_000350): 50S ribosomal protein L22 [K02890]
* M1L26_000347: 50S ribosomal protein L23 [K02892]
* rplX (M1L26_000356): 50S ribosomal protein L24 [K02895]
* M1L26_000096: 50S ribosomal protein L25/general stress protein Ctc [K02897]
* rpmA (M1L26_000318): 50S ribosomal protein L27 [K02899]
* rpmB (M1L26_000597): 50S ribosomal protein L28 [K02902]
* rpmC (M1L26_000353): 50S ribosomal protein L29 [K02904]
* rpmE (M1L26_000972): 50S ribosomal protein L31 [K02909]
* rpmF (M1L26_000171): 50S ribosomal protein L32 [K02911]
* rpmG (M1L26_000504): 50S ribosomal protein L33 [K02913]
* rpmH (M1L26_000332): 50S ribosomal protein L34 [K02914]
* rpmI (M1L26_001188): 50S ribosomal protein L35 [K02916]
* ykgO (M1L26_001198): type B 50S ribosomal protein L36 [K02919]
* M1L26_000328: 23S ribosomal RNA [K01980]
